De Novo Triacylglycerol Biosynthesis TG(22:0/a-13:0/a-25:0) (SMP0036350, PW037252)

Organism: Homo sapiens
Category: Metabolic

Summary:
A triglyceride (TG, triacylglycerol, TAG, or triacylglyceride) is an ester derived from glycerol and three fatty acids. Triglycerides are the main constituents of body fat in humans and other animals, as well as vegetable fat. They are also present in the blood to enable the bidirectional transference of adipose fat and blood glucose from the liver, and are a major component of human skin oils. (Wikipedia) De novo biosynthesis of triglycerides is also known as the phosphatidic acid pathway, and it is mainly associated with the liver and adipose tissue. All membrane-localized enzymes are coloured dark green in the image. First, dihydroxyacetone phosphate (or glycerone phosphate) from glycolysis is used by the cytosolic enzyme glycerol-3-phosphate dehydrogenase [NAD(+)] to synthesize sn-glycerol 3-phosphate. Second, the mitochondrial outer membrane enzyme glycerol-3-phosphate acyltransferase esterifies an acyl-group to the sn-1 position of sn-glycerol 3-phosphate to form 1-acyl-sn-glycerol 3-phosphate (lysophosphatidic acid or LPA). The next three steps are localized to the endoplasmic reticulum membrane. The enzyme 1-acyl-sn-glycerol-3-phosphate acyltransferase converts LPA into phosphatidic acid (1,2-diacyl-sn-glycerol 3-phosphate) by esterifying an acyl-group to the sn-2 position of the glycerol backbone. Next, magnesium-dependent phosphatidate phosphatase catalyzes the conversion of phosphatidic acid into diacylglycerol. Last, the enzyme diacylglycerol O-acyltransferase synthesizes triacylglycerol from diacylglycerol and a fatty acyl-CoA.

Reactions and transport:
1. NADH + Dihydroxyacetone phosphate + Hydrogen Ion => NAD + Glycerol 3-phosphate; enzyme: Glycerol-3-phosphate dehydrogenase [NAD(+)], cytoplasmic (GPD1)
2. Docosanoyl-CoA + Glycerol 3-phosphate => Coenzyme A + LPA(22:0/0:0); enzyme: Glycerol-3-phosphate acyltransferase 1, mitochondrial (GPAM)
3. Anteisotridecanoyl-CoA + LPA(22:0/0:0) => Coenzyme A + PA(22:0/a-13:0); enzyme: 1-acyl-sn-glycerol-3-phosphate acyltransferase alpha (AGPAT1)
4. PA(22:0/a-13:0) + Water => Phosphate + DG(22:0/a-13:0/0:0); enzyme: Phosphatidate phosphatase LPIN1 (LPIN1)
5. Anteisopentacosanoyl-CoA + DG(22:0/a-13:0/0:0) => Coenzyme A + TG(22:0/a-13:0/a-25:0); enzyme: Diacylglycerol O-acyltransferase 1 (DGAT1)

Linked pathways:
Glycolysis via Dihydroxyacetone phosphate

Proteins:
Glycerol-3-phosphate acyltransferase 1, mitochondrial (GPAM, Q9HCL2); Glycerol-3-phosphate dehydrogenase [NAD(+)], cytoplasmic (GPD1, P21695); 1-acyl-sn-glycerol-3-phosphate acyltransferase alpha (AGPAT1, Q99943); Diacylglycerol O-acyltransferase 1 (DGAT1, O75907); Phosphatidate phosphatase LPIN1 (LPIN1, Q14693)

Metabolites:
Anteisopentacosanoyl-CoA; Anteisotridecanoyl-CoA; Coenzyme A; DG(22:0/a-13:0/0:0); Dihydroxyacetone phosphate; Docosanoyl-CoA; Glycerol 3-phosphate; Hydrogen Ion; LPA(22:0/0:0); NAD; NADH; PA(22:0/a-13:0); Phosphate; TG(22:0/a-13:0/a-25:0); Water

References:
PMID 18238778, PMID 21873652, PMID 16214399, PMID 8944226, PMID 24549054, PMID 7772607, PMID 14702039, PMID 17974005